Biosynthesis of antibiotics in an organism or community that the file does not name (part 1 of 2)
Subsystem of model_Cauris2020 (icakin/Candidas), a genome-scale metabolic model of an organism or community that the file does not name. It holds 198 reactions and 179 genes.

reaction | equation | compartment | EC | gene rule | PMID
2-Phospho-D-glycerate <=> Phosphoenolpyruvate + H2O | C00631_2-Phospho-D-glycerate <=> C00074_Phosphoenolpyruvate + C00001 | cytoplasmic | 4.2.1.11 | XP_025335431.1 | -
L-Glutamine + 5-Phospho-alpha-D-ribose 1-diphosphate + H2O => 5-Phosphoribosylamine + Diphosphate + L-Glutamate | C00064_L-Glutamine + C00119_5-Phospho-alpha-D-ribose 1-diphosphate + C00001 => C00025_L-Glutamate + C03090_5-Phosphoribosylamine + C00013_Diphosphate | cytoplasmic | 2.4.2.14 | XP_025337387.1 | -
ATP + Sulfate <=> Diphosphate + Adenylyl sulfate | C00059_Sulfate + C00002_ATP <=> C00224_Adenylyl sulfate + C00013_Diphosphate | cytoplasmic | 2.7.7.4 | XP_025337441.1 | -
UTP + D-Glucose 1-phosphate <=> Diphosphate + UDP-glucose | C00075_UTP + C00103_D-Glucose 1-phosphate <=> C00029_UDP-glucose + C00013_Diphosphate | cytoplasmic | 2.7.7.64, 2.7.7.9 | XP_025336030.1 | -
trans,trans-Farnesyl diphosphate + Protein-cysteine <=> S-Farnesyl protein + Diphosphate | C20119_Protein-cysteine + C00448_trans,trans-Farnesyl diphosphate <=> C20120_S-Farnesyl protein + C00013_Diphosphate | cytoplasmic | 2.5.1.58 | XP_025335406.1 or XP_025337330.1 | -
UTP + N-Acetyl-alpha-D-glucosamine 1-phosphate <=> Diphosphate + UDP-N-acetyl-alpha-D-glucosamine | C00075_UTP + C04501_N-Acetyl-alpha-D-glucosamine 1-phosphate <=> C00043_UDP-N-acetyl-alpha-D-glucosamine + C00013_Diphosphate | cytoplasmic | 2.7.7.23 | XP_025339357.1 | -
L-Glutamine + D-Fructose 6-phosphate <=> L-Glutamate + D-Glucosamine 6-phosphate | C00064_L-Glutamine + C00085_D-Fructose 6-phosphate <=> C00352_D-Glucosamine 6-phosphate + C00025_L-Glutamate | cytoplasmic | 2.6.1.16 | XP_025338502.1 | -
N-Acetylornithine + 2-Oxoglutarate <=> N-Acetyl-L-glutamate 5-semialdehyde + L-Glutamate | C00437_N-Acetylornithine + C00026_2-Oxoglutarate <=> C00025_L-Glutamate + C01250_N-Acetyl-L-glutamate 5-semialdehyde | cytoplasmic | 2.6.1.11 | XP_025337045.1 | -
ATP + L-Glutamate => ADP + L-Glutamyl 5-phosphate | C00002_ATP + C00025_L-Glutamate => C00008_ADP + C03287_L-Glutamyl 5-phosphate | cytoplasmic | 2.7.2.11 | XP_025334515.1 | -
ATP + 2-(Formamido)-N1-(5'-phosphoribosyl)acetamidine <=> ADP + Orthophosphate + Aminoimidazole ribotide | C04640_2-(Formamido)-N1-(5'-phosphoribosyl)acetamidine + C00002_ATP <=> C03373_Aminoimidazole ribotide + C00008_ADP + C00009_Orthophosphate | cytoplasmic | 6.3.3.1 | XP_025338127.1 | -
ATP + beta-D-Glucose <=> ADP + beta-D-Glucose 6-phosphate | C00002_ATP + C00221_beta-D-Glucose <=> C01172_beta-D-Glucose 6-phosphate + C00008_ADP | cytoplasmic | 2.7.1.2, 2.7.1.1 | XP_025337058.1 or XP_025337633.1 or XP_025337831.1 | -
ATP + (R)-5-Phosphomevalonate <=> ADP + (R)-5-Diphosphomevalonate | C00002_ATP + C01107_(R)-5-Phosphomevalonate <=> C00008_ADP + C01143_(R)-5-Diphosphomevalonate | cytoplasmic | 2.7.4.2 | XP_025336572.1 | -
ATP + 3-Phospho-D-glycerate <=> ADP + 3-Phospho-D-glyceroyl phosphate | C00002_ATP + C00197_3-Phospho-D-glycerate <=> C00008_ADP + C00236_3-Phospho-D-glyceroyl phosphate | cytoplasmic | 2.7.2.3 | XP_025338354.1 | -
ATP + (R)-Mevalonate <=> ADP + (R)-5-Phosphomevalonate | C00002_ATP + C00418_(R)-Mevalonate <=> C00008_ADP + C01107_(R)-5-Phosphomevalonate | cytoplasmic | 2.7.1.36 | XP_025337324.1 | -
ATP + AMP <=> 2 ADP | C00020_AMP + C00002_ATP <=> 2 C00008_ADP | cytoplasmic | 2.7.4.3 | XP_025337299.1 or XP_025339216.1 | -
ADP + Phosphoenolpyruvate => ATP + Pyruvate | C00008_ADP + C00074_Phosphoenolpyruvate => C00002_ATP + C00022_Pyruvate | cytoplasmic | 2.7.1.40 | XP_025334713.1 | -
ATP + 1-(5-Phospho-D-ribosyl)-5-amino-4-imidazolecarboxylate + L-Aspartate => ADP + Orthophosphate + 1-(5'-Phosphoribosyl)-5-amino-4-(N-succinocarboxamide)-imidazole | C00049_L-Aspartate + C00002_ATP + C04751_1-(5-Phospho-D-ribosyl)-5-amino-4-imidazolecarboxylate => C00008_ADP + C04823_1-(5'-Phosphoribosyl)-5-amino-4-(N-succinocarboxamide)-imidazole + C00009_Orthophosphate | cytoplasmic | 6.3.2.6 | XP_025338827.1 | -
ATP + N-Acetyl-L-glutamate <=> ADP + N-Acetyl-L-glutamate 5-phosphate | C00002_ATP + C00624_N-Acetyl-L-glutamate <=> C00008_ADP + C04133_N-Acetyl-L-glutamate 5-phosphate | cytoplasmic | 2.7.2.8 | XP_025337400.1 | -
NADPH + N-Acetyl-L-glutamate 5-phosphate + H+ => Orthophosphate + NADP+ + N-Acetyl-L-glutamate 5-semialdehyde | C00005_NADPH + C04133_N-Acetyl-L-glutamate 5-phosphate + C00080_H+ => C00009_Orthophosphate + C00006_NADP+ + C01250_N-Acetyl-L-glutamate 5-semialdehyde | cytoplasmic | 1.2.1.38 | XP_025337400.1 | -
Shikimate + NADP+ <=> 3-Dehydroshikimate + NADPH + H+ | C00493_Shikimate + C00006_NADP+ <=> C00005_NADPH + C00080_H+ + C02637_3-Dehydroshikimate | cytoplasmic | 1.1.1.25, 1.1.1.282 | XP_025336072.1 | -
4alpha-Carboxy-5alpha-cholesta-8,24-dien-3beta-ol + NADP+ <=> Zymosterone + NADPH + H+ + CO2 | C22112_4alpha-Carboxy-5alpha-cholesta-8,24-dien-3beta-ol + C00006_NADP+ <=> C00005_NADPH + C22136_Zymosterone + C00080_H+ + C00011 | cytoplasmic | 1.1.1.170 | XP_025334975.1 | -
L-Glutamate 5-semialdehyde + Orthophosphate + NADP+ => L-Glutamyl 5-phosphate + NADPH + H+ | C00005_NADPH + C00080_H+ + C03287_L-Glutamyl 5-phosphate => C01165_L-Glutamate 5-semialdehyde + C00009_Orthophosphate + C00006_NADP+ | cytoplasmic | 1.2.1.41 | XP_025335813.1 | -
L-Homoserine + NADP+ <=> L-Aspartate 4-semialdehyde + NADPH + H+ | C00263_L-Homoserine + C00006_NADP+ <=> C00005_NADPH + C00441_L-Aspartate 4-semialdehyde + C00080_H+ | cytoplasmic | 1.1.1.3 | XP_025338347.1 or XP_025338697.1 or XP_025339066.1 or XP_025339087.1 | -
Presqualene diphosphate + NADPH + H+ => Diphosphate + Squalene + NADP+ | C00005_NADPH + C00080_H+ + C03428_Presqualene diphosphate => C00751_Squalene + C00006_NADP+ + C00013_Diphosphate | cytoplasmic | 2.5.1.21 | XP_025335972.1 | -
14-Demethyllanosterol + NADP+ <=> 4,4-Dimethyl-5alpha-cholesta-8,14,24-trien-3beta-ol + NADPH + H+ | C05108_14-Demethyllanosterol + C00006_NADP+ <=> C00005_NADPH + C00080_H+ + C11455_4,4-Dimethyl-5alpha-cholesta-8,14,24-trien-3beta-ol | cytoplasmic | 1.3.1.70 | XP_025335185.1 or XP_025335363.1 | -
4alpha-Methylzymosterol-4-carboxylate + NADP+ <=> 3-Keto-4-methylzymosterol + NADPH + H+ + CO2 | C00006_NADP+ + C15808_4alpha-Methylzymosterol-4-carboxylate <=> C00005_NADPH + C00080_H+ + C15816_3-Keto-4-methylzymosterol + C00011 | cytoplasmic | 1.1.1.170 | XP_025334975.1 | -
2 L-Glutamate + NADP+ <=> L-Glutamine + 2-Oxoglutarate + NADPH + H+ | 2 C00025_L-Glutamate + C00006_NADP+ <=> C00005_NADPH + C00026_2-Oxoglutarate + C00064_L-Glutamine + C00080_H+ | cytoplasmic | 1.4.1.13 | XP_025335158.1 | -
Isocitrate + NADP+ <=> Oxalosuccinate + NADPH + H+ | C00006_NADP+ + C00311_Isocitrate <=> C00005_NADPH + C05379_Oxalosuccinate + C00080_H+ | cytoplasmic | 1.1.1.42 | XP_025335034.1 or XP_025338902.1 | -
N6-(L-1,3-Dicarboxypropyl)-L-lysine + NADP+ + H2O <=> L-Glutamate + L-2-Aminoadipate 6-semialdehyde + NADPH + H+ | C00006_NADP+ + C00449_N6-(L-1,3-Dicarboxypropyl)-L-lysine + C00001 <=> C04076_L-2-Aminoadipate 6-semialdehyde + C00005_NADPH + C00080_H+ + C00025_L-Glutamate | cytoplasmic | 1.5.1.10 | XP_025337457.1 | -
NADPH + H+ + 4-Phospho-L-aspartate => Orthophosphate + NADP+ + L-Aspartate 4-semialdehyde | C00005_NADPH + C00080_H+ + C03082_4-Phospho-L-aspartate => C00441_L-Aspartate 4-semialdehyde + C00009_Orthophosphate + C00006_NADP+ | cytoplasmic | 1.2.1.11 | XP_025334725.1 | -
Prephenate + NADP+ => 3-(4-Hydroxyphenyl)pyruvate + CO2 + NADPH + H+ | C00254_Prephenate + C00006_NADP+ => C00005_NADPH + C01179_3-(4-Hydroxyphenyl)pyruvate + C00080_H+ + C00011 | cytoplasmic | 1.3.1.13 | XP_025336571.1 | -
Zymosterone + NADPH + H+ <=> Zymosterol + NADP+ | C00005_NADPH + C22136_Zymosterone + C00080_H+ <=> C05437_Zymosterol + C00006_NADP+ | cytoplasmic | 1.1.1.270 | XP_025338347.1 or XP_025338697.1 or XP_025339066.1 or XP_025339087.1 | -
L-2-Aminoadipate 6-semialdehyde + NADP+ + H2O => L-2-Aminoadipate + NADPH + H+ | C04076_L-2-Aminoadipate 6-semialdehyde + C00006_NADP+ + C00001 => C00956_L-2-Aminoadipate + C00005_NADPH + C00080_H+ | cytoplasmic | 1.2.1.31 | - | -
5,7,24(28)-Ergostatrienol + NADPH + H+ + Oxygen => Ergosta-5,7,22,24(28)-tetraen-3beta-ol + NADP+ + 2 H2O | C15778_5,7,24(28)-Ergostatrienol + C00005_NADPH + C00007_Oxygen + C00080_H+ => C05440_Ergosta-5,7,22,24(28)-tetraen-3beta-ol + C00006_NADP+ + 2 C00001 | cytoplasmic | 1.14.19.41 | XP_025337439.1 | -
1D-myo-Inositol 3-phosphate + H2O => myo-Inositol + Orthophosphate | C04006_1D-myo-Inositol 3-phosphate + C00001 => C00009_Orthophosphate + C00137_myo-Inositol | cytoplasmic | 3.1.3.25 | XP_025336073.1 or XP_025337151.1 or XP_025337899.1 or XP_025337921.1 or XP_025338194.1 | -
Phosphoenolpyruvate + Shikimate 3-phosphate <=> Orthophosphate + 5-O-(1-Carboxyvinyl)-3-phosphoshikimate | C00074_Phosphoenolpyruvate + C03175_Shikimate 3-phosphate <=> C00009_Orthophosphate + C01269_5-O-(1-Carboxyvinyl)-3-phosphoshikimate | cytoplasmic | 2.5.1.19 | XP_025336072.1 | -
D-Glyceraldehyde 3-phosphate + Orthophosphate + NAD+ <=> 3-Phospho-D-glyceroyl phosphate + NADH + H+ | C00118_D-Glyceraldehyde 3-phosphate + C00003_NAD+ + C00009_Orthophosphate <=> C00004_NADH + C00080_H+ + C00236_3-Phospho-D-glyceroyl phosphate | cytoplasmic | 1.2.1.59, 1.2.1.12 | XP_025336410.1 or XP_025339099.1 | -
Ethanol + NAD+ <=> Acetaldehyde + NADH + H+ | C00003_NAD+ + C00469_Ethanol <=> C00004_NADH + C00084_Acetaldehyde + C00080_H+ | cytoplasmic | 1.1.1.1, 1.1.1.71 | XP_025334651.1 or XP_025334696.1 or XP_025338626.1 or XP_025339406.1 | -
NAD+ + (S)-Malate <=> NADH + Oxaloacetate + H+ | C00003_NAD+ + C00149_(S)-Malate <=> C00036_Oxaloacetate + C00004_NADH + C00080_H+ | cytoplasmic | 1.1.1.37, 1.1.1.299 | XP_025337734.1 | -
N6-(L-1,3-Dicarboxypropyl)-L-lysine + NAD+ + H2O <=> L-Lysine + 2-Oxoglutarate + NADH + H+ | C00003_NAD+ + C00449_N6-(L-1,3-Dicarboxypropyl)-L-lysine + C00001 <=> C00026_2-Oxoglutarate + C00004_NADH + C00080_H+ + C00047_L-Lysine | cytoplasmic | 1.5.1.7 | XP_025339008.1 | -
3-Phospho-D-glycerate + NAD+ <=> 3-Phosphonooxypyruvate + NADH + H+ | C00003_NAD+ + C00197_3-Phospho-D-glycerate <=> C03232_3-Phosphonooxypyruvate + C00004_NADH + C00080_H+ | cytoplasmic | 1.1.1.95 | XP_025336801.1 | -
D-Glycerate + NAD+ <=> Hydroxypyruvate + NADH + H+ | C00003_NAD+ + C00258_D-Glycerate <=> C00004_NADH + C00168_Hydroxypyruvate + C00080_H+ | cytoplasmic | 1.1.1.29, 1.1.1.26 | XP_025338347.1 or XP_025338697.1 or XP_025339066.1 or XP_025339087.1 | -
2-Oxoadipate + CoA + NAD+ <=> Glutaryl-CoA + CO2 + NADH + H+ | C00010_CoA + C00322_2-Oxoadipate + C00003_NAD+ <=> C00004_NADH + C00527_Glutaryl-CoA + C00080_H+ + C00011 | cytoplasmic | 2.3.1.61 | XP_025335031.1 or XP_025335293.1 | -
L-Proline + NAD+ <=> (S)-1-Pyrroline-5-carboxylate + NADH + H+ | C00148_L-Proline + C00003_NAD+ <=> C00004_NADH + C00080_H+ + C03912_(S)-1-Pyrroline-5-carboxylate | cytoplasmic | 1.5.1.2 | XP_025334601.1 | -
Homoisocitrate + NAD+ <=> 2-Oxoadipate + CO2 + NADH + H+ | C05662_Homoisocitrate + C00003_NAD+ <=> C00004_NADH + C00322_2-Oxoadipate + C00080_H+ + C00011 | cytoplasmic | 1.1.1.87, 1.1.1.286 | XP_025337728.1 | -
(1R)-1,4,5,10-Tetrahydrophenazine-1-carboxylate + Oxygen <=> 5,10-Dihydrophenazine + Hydrogen peroxide + CO2 | C00007_Oxygen + C21413_(1R)-1,4,5,10-Tetrahydrophenazine-1-carboxylate <=> C00027_Hydrogen peroxide + C21475_5,10-Dihydrophenazine + C00011 | cytoplasmic | - | - | -
Cephalosporin C + H2O + Oxygen <=> (7R)-7-(5-Carboxy-5-oxopentanoyl)aminocephalosporinate + Ammonia + Hydrogen peroxide | C00007_Oxygen + C00916_Cephalosporin C + C00001 <=> C00014_Ammonia + C00027_Hydrogen peroxide + C04712_(7R)-7-(5-Carboxy-5-oxopentanoyl)aminocephalosporinate | cytoplasmic | 1.4.3.3 | XP_025335900.1 or XP_025336113.1 or XP_025336898.1 | -
AMP + H2O <=> IMP + Ammonia | C00020_AMP + C00001 <=> C00014_Ammonia + C00130_IMP | cytoplasmic | 3.5.4.6, 3.5.4.17 | XP_025339338.1 | -
Chorismate + Ammonia => Anthranilate + Pyruvate + H2O | C00014_Ammonia + C00251_Chorismate => C00108_Anthranilate + C00022_Pyruvate + C00001 | cytoplasmic | 4.1.3.27 | XP_025336855.1 or XP_025337896.1 | -
Homoisocitrate <=> (Z)-But-1-ene-1,2,4-tricarboxylate + H2O | C05662_Homoisocitrate <=> C04002_(Z)-But-1-ene-1,2,4-tricarboxylate + C00001 | cytoplasmic | 4.2.1.114, 4.2.1.36 | XP_025338259.1 | -
N-Acetyl-D-glucosamine 6-phosphate + H2O <=> D-Glucosamine 6-phosphate + Acetate | C00357_N-Acetyl-D-glucosamine 6-phosphate + C00001 <=> C00352_D-Glucosamine 6-phosphate + C00033_Acetate | cytoplasmic | 3.5.1.25 | XP_025337833.1 | -
O-Acetyl-L-homoserine + L-Cysteine <=> L-Cystathionine + Acetate | C00097_L-Cysteine + C01077_O-Acetyl-L-homoserine <=> C02291_L-Cystathionine + C00033_Acetate | cytoplasmic | 2.5.1.48 | XP_025339025.1 | -
ATP + Acetate + CoA => AMP + Diphosphate + Acetyl-CoA | C00002_ATP + C00010_CoA + C00033_Acetate => C00024_Acetyl-CoA + C00020_AMP + C00013_Diphosphate | cytoplasmic | 6.2.1.1 | XP_025334488.1 or XP_025339149.1 | -
ATP + D-Ribose 5-phosphate <=> AMP + 5-Phospho-alpha-D-ribose 1-diphosphate | C00002_ATP + C00117_D-Ribose 5-phosphate <=> C00020_AMP + C00119_5-Phospho-alpha-D-ribose 1-diphosphate | cytoplasmic | 2.7.6.1 | XP_025335664.1 or XP_025336479.1 or XP_025338274.1 or XP_025339261.1 | -
N-(5-Phospho-D-ribosyl)anthranilate + Diphosphate => Anthranilate + 5-Phospho-alpha-D-ribose 1-diphosphate | C00108_Anthranilate + C00119_5-Phospho-alpha-D-ribose 1-diphosphate => C04302_N-(5-Phospho-D-ribosyl)anthranilate + C00013_Diphosphate | cytoplasmic | 2.4.2.18 | XP_025337772.1 | -
N-(5-Phospho-D-ribosyl)anthranilate <=> 1-(2-Carboxyphenylamino)-1-deoxy-D-ribulose 5-phosphate | C04302_N-(5-Phospho-D-ribosyl)anthranilate <=> C01302_1-(2-Carboxyphenylamino)-1-deoxy-D-ribulose 5-phosphate | cytoplasmic | 5.3.1.24 | - | -
1-(2-Carboxyphenylamino)-1-deoxy-D-ribulose 5-phosphate => H2O + CO2 + Indoleglycerol phosphate | C01302_1-(2-Carboxyphenylamino)-1-deoxy-D-ribulose 5-phosphate => C03506_Indoleglycerol phosphate + C00001 + C00011 | cytoplasmic | 1.1.1.50 | XP_025338347.1 or XP_025338697.1 or XP_025339066.1 or XP_025339087.1 | -
O-Phospho-L-serine + H2O => L-Serine + Orthophosphate | C01005_O-Phospho-L-serine + C00001 => C00065_L-Serine + C00009_Orthophosphate | cytoplasmic | 3.1.3.3 | XP_025338986.1 | -
L-Serine + Indoleglycerol phosphate => L-Tryptophan + D-Glyceraldehyde 3-phosphate + H2O | C00065_L-Serine + C03506_Indoleglycerol phosphate => C00078_L-Tryptophan + C00118_D-Glyceraldehyde 3-phosphate + C00001 | cytoplasmic | 4.2.1.20 | XP_025339135.1 | -
L-Serine + L-Homocysteine <=> L-Cystathionine + H2O | C00155_L-Homocysteine + C00065_L-Serine <=> C02291_L-Cystathionine + C00001 | cytoplasmic | 4.2.1.22 | XP_025335945.1 | -
L-Aspartate 4-semialdehyde + Pyruvate <=> (2S,4S)-4-Hydroxy-2,3,4,5-tetrahydrodipicolinate + H2O | C00441_L-Aspartate 4-semialdehyde + C00022_Pyruvate <=> C20258_(2S,4S)-4-Hydroxy-2,3,4,5-tetrahydrodipicolinate + C00001 | cytoplasmic | 4.3.3.7 | XP_025338062.1 | -
Acetaldehyde + NAD+ + H2O => Acetate + NADH + H+ | C00084_Acetaldehyde + C00003_NAD+ + C00001 => C00004_NADH + C00080_H+ + C00033_Acetate | cytoplasmic | 1.2.1.3 | XP_025336016.1 or XP_025338982.1 | -
Oxygen + 2 H+ + Squalene + [Reduced NADPH---hemoprotein reductase] => H2O + (S)-2,3-Epoxysqualene + [Oxidized NADPH---hemoprotein reductase] | C00751_Squalene + C03024_[Reduced NADPH---hemoprotein reductase] + C00007_Oxygen + 2 C00080_H+ => C01054_(S)-2,3-Epoxysqualene + C00001 + C03161_[Oxidized NADPH---hemoprotein reductase] | cytoplasmic | 1.14.14.17 | XP_025335444.1 | -
D-Glucono-1,5-lactone 6-phosphate + H2O => 6-Phospho-D-gluconate | C01236_D-Glucono-1,5-lactone 6-phosphate + C00001 => C00345_6-Phospho-D-gluconate | cytoplasmic | 3.1.1.31 | XP_025336974.1 or XP_025337802.1 | -
6-Phospho-D-gluconate + NADP+ => D-Ribulose 5-phosphate + CO2 + NADPH + H+ | C00006_NADP+ + C00345_6-Phospho-D-gluconate => C00005_NADPH + C00080_H+ + C00199_D-Ribulose 5-phosphate + C00011 | cytoplasmic | 1.1.1.44, 1.1.1.351 | XP_025337440.1 | -
3-Keto-4-methylzymosterol + NADPH + H+ <=> 4alpha-Methylzymosterol + NADP+ | C00005_NADPH + C00080_H+ + C15816_3-Keto-4-methylzymosterol <=> C05103_4alpha-Methylzymosterol + C00006_NADP+ | cytoplasmic | 1.1.1.270 | XP_025338347.1 or XP_025338697.1 or XP_025339066.1 or XP_025339087.1 | -
NADP+ + beta-D-Glucose 6-phosphate => NADPH + H+ + D-Glucono-1,5-lactone 6-phosphate | C01172_beta-D-Glucose 6-phosphate + C00006_NADP+ => C00005_NADPH + C01236_D-Glucono-1,5-lactone 6-phosphate + C00080_H+ | cytoplasmic | 1.1.1.363 | XP_025334378.1 | -
(S)-1-Pyrroline-5-carboxylate + NADPH + H+ => L-Proline + NADP+ | C00005_NADPH + C00080_H+ + C03912_(S)-1-Pyrroline-5-carboxylate => C00148_L-Proline + C00006_NADP+ | cytoplasmic | 1.5.1.2 | XP_025334601.1 | -
NADP+ + Ergosterol <=> NADPH + Ergosta-5,7,22,24(28)-tetraen-3beta-ol + H+ | C00006_NADP+ + C01694_Ergosterol <=> C00005_NADPH + C05440_Ergosta-5,7,22,24(28)-tetraen-3beta-ol + C00080_H+ | cytoplasmic | 1.3.1.71 | XP_025338701.1 | -
(S)-3-Hydroxy-3-methylglutaryl-CoA + 2 NADPH + 2 H+ => (R)-Mevalonate + CoA + 2 NADP+ | 2 C00005_NADPH + C00356_(S)-3-Hydroxy-3-methylglutaryl-CoA + 2 C00080_H+ => C00418_(R)-Mevalonate + C00010_CoA + 2 C00006_NADP+ | cytoplasmic | 1.1.1.34 | XP_025339024.1 | -
Propanoyl-CoA + Acetyl-CoA <=> CoA + 2-Methylacetoacetyl-CoA | C00024_Acetyl-CoA + C00100_Propanoyl-CoA <=> C00010_CoA + C03344_2-Methylacetoacetyl-CoA | cytoplasmic | 2.3.1.9, 2.3.1.16 | XP_025336658.1 | -
2-Oxoglutarate + CoA + NAD+ => Succinyl-CoA + CO2 + NADH + H+ | C00026_2-Oxoglutarate + C00010_CoA + C00003_NAD+ => C00091_Succinyl-CoA + C00004_NADH + C00080_H+ + C00011 | cytoplasmic | 2.3.1.61 | XP_025335031.1 or XP_025335293.1 or XP_025337447.1 | -
Episterol + 2 Ferrocytochrome b5 + Oxygen + 2 H+ => 5,7,24(28)-Ergostatrienol + 2 Ferricytochrome b5 + 2 H2O | C00007_Oxygen + 2 C00080_H+ + 2 C00999_Ferrocytochrome b5 + C15777_Episterol => C15778_5,7,24(28)-Ergostatrienol + 2 C00996_Ferricytochrome b5 + 2 C00001 | cytoplasmic | 1.14.19.20 | XP_025334820.1 or XP_025339212.1 | -
14-Demethyllanosterol + 6 Ferrocytochrome b5 + 3 Oxygen + 6 H+ <=> 4alpha-Methylzymosterol-4-carboxylate + 6 Ferricytochrome b5 + 4 H2O | 3 C00007_Oxygen + C05108_14-Demethyllanosterol + 6 C00080_H+ + 6 C00999_Ferrocytochrome b5 <=> 6 C00996_Ferricytochrome b5 + C15808_4alpha-Methylzymosterol-4-carboxylate + 4 C00001 | cytoplasmic | 1.14.18.9 | XP_025336844.1 | -
(S)-Malate <=> Fumarate + H2O | C00149_(S)-Malate <=> C00122_Fumarate + C00001 | cytoplasmic | 4.2.1.2 | XP_025336393.1 | -
(R)-2-Hydroxybutane-1,2,4-tricarboxylate + CoA => Acetyl-CoA + H2O + 2-Oxoglutarate | C00024_Acetyl-CoA + C00026_2-Oxoglutarate + C00001 => C00010_CoA + C01251_(R)-2-Hydroxybutane-1,2,4-tricarboxylate | cytoplasmic | - | XP_025334802.1 or XP_025335660.1 | -
(R)-2-Hydroxybutane-1,2,4-tricarboxylate <=> (Z)-But-1-ene-1,2,4-tricarboxylate + H2O | C01251_(R)-2-Hydroxybutane-1,2,4-tricarboxylate <=> C04002_(Z)-But-1-ene-1,2,4-tricarboxylate + C00001 | cytoplasmic | 4.2.1.114 | XP_025338209.1 | -
Tetrangomycin <=> Tetrangulol + H2O | C12396_Tetrangomycin <=> C12397_Tetrangulol + C00001 | cytoplasmic | - | - | -
Dodecanoyl-[acyl-carrier protein] + H2O <=> Acyl-carrier protein + Dodecanoic acid | C05223_Dodecanoyl-[acyl-carrier protein] + C00001 <=> C02679_Dodecanoic acid + C00229_Acyl-carrier protein | cytoplasmic | 3.1.2.21, 3.1.2.14 | XP_025337041.1 or XP_025338477.1 | -
Citrate <=> H2O + cis-Aconitate | C00158_Citrate <=> C00417_cis-Aconitate + C00001 | cytoplasmic | 4.2.1.3 | XP_025336561.1 or XP_025338209.1 or XP_025338697.1 | -
Phosphoenolpyruvate + D-Erythrose 4-phosphate + H2O => 2-Dehydro-3-deoxy-D-arabino-heptonate 7-phosphate + Orthophosphate | C00074_Phosphoenolpyruvate + C00279_D-Erythrose 4-phosphate + C00001 => C04691_2-Dehydro-3-deoxy-D-arabino-heptonate 7-phosphate + C00009_Orthophosphate | cytoplasmic | 2.5.1.54 | XP_025336206.1 or XP_025337872.1 | -
2-Dehydro-3-deoxy-D-arabino-heptonate 7-phosphate => 3-Dehydroquinate + Orthophosphate | C04691_2-Dehydro-3-deoxy-D-arabino-heptonate 7-phosphate => C00944_3-Dehydroquinate + C00009_Orthophosphate | cytoplasmic | 4.2.3.4 | XP_025336072.1 | -
3-Dehydroquinate => 3-Dehydroshikimate + H2O | C00944_3-Dehydroquinate => C02637_3-Dehydroshikimate + C00001 | cytoplasmic | 4.2.1.10 | XP_025336072.1 or XP_025338638.1 | -
5,10-Methylenetetrahydrofolate + Glycine + H2O <=> Tetrahydrofolate + L-Serine | C00037_Glycine + C00143_5,10-Methylenetetrahydrofolate + C00001 <=> C00101_Tetrahydrofolate + C00065_L-Serine | cytoplasmic | 2.1.2.1 | XP_025337057.1 or XP_025337781.1 | -
L-Serine => Pyruvate + Ammonia | C00065_L-Serine => C00014_Ammonia + C00022_Pyruvate | cytoplasmic | 4.3.1.19 | XP_025335638.1 or XP_025338870.1 or XP_025338968.1 | -
2 Pyruvate => CO2 + (S)-2-Acetolactate | 2 C00022_Pyruvate => C06010_(S)-2-Acetolactate + C00011 | cytoplasmic | 2.2.1.6 | XP_025338499.1 or XP_025339501.1 | -
(S)-2-Acetolactate <=> 3-Hydroxy-3-methyl-2-oxobutanoic acid | C06010_(S)-2-Acetolactate <=> C04181_3-Hydroxy-3-methyl-2-oxobutanoic acid | cytoplasmic | 5.4.99.3 | XP_025334545.1 | -
10-Formyltetrahydrofolate + 5'-Phosphoribosylglycinamide <=> Tetrahydrofolate + 5'-Phosphoribosyl-N-formylglycinamide | C03838_5'-Phosphoribosylglycinamide + C00234_10-Formyltetrahydrofolate <=> C00101_Tetrahydrofolate + C04376_5'-Phosphoribosyl-N-formylglycinamide | cytoplasmic | 2.1.2.2 | XP_025338628.1 | -
Glycine + Tetrahydrofolate + NAD+ => 5,10-Methylenetetrahydrofolate + Ammonia + CO2 + NADH + H+ | C00101_Tetrahydrofolate + C00037_Glycine + C00003_NAD+ => C00014_Ammonia + C00143_5,10-Methylenetetrahydrofolate + C00004_NADH + C00080_H+ + C00011 | cytoplasmic | 2.1.2.10 | XP_025334691.1 or XP_025335031.1 or XP_025335194.1 or XP_025336269.1 | -
ATP + Acetyl-CoA + H+ + HCO3- => Orthophosphate + ADP + Malonyl-CoA | C00024_Acetyl-CoA + C00002_ATP + C00080_H+ + C00288_HCO3- => C00008_ADP + C00009_Orthophosphate + C00083_Malonyl-CoA | cytoplasmic | 6.4.1.2 | XP_025335068.1 | -
Lanosterol + 3 [Reduced NADPH---hemoprotein reductase] + 3 Oxygen => 4,4-Dimethyl-5alpha-cholesta-8,14,24-trien-3beta-ol + Formate + 3 [Oxidized NADPH---hemoprotein reductase] + 4 H2O | 3 C03024_[Reduced NADPH---hemoprotein reductase] + 3 C00007_Oxygen + C01724_Lanosterol + 6 C00080_H+ => C00058_Formate + C11455_4,4-Dimethyl-5alpha-cholesta-8,14,24-trien-3beta-ol + 4 C00001 + 3 C03161_[Oxidized NADPH---hemoprotein reductase] | cytoplasmic | 1.14.14.154 | XP_025336625.1 | -
4alpha-Methylzymosterol + 6 Ferrocytochrome b5 + 3 Oxygen + 6 H+ <=> 4alpha-Carboxy-5alpha-cholesta-8,24-dien-3beta-ol + 6 Ferricytochrome b5 + 4 H2O | C05103_4alpha-Methylzymosterol + 3 C00007_Oxygen + 6 C00080_H+ + 6 C00999_Ferrocytochrome b5 <=> C22112_4alpha-Carboxy-5alpha-cholesta-8,24-dien-3beta-ol + 6 C00996_Ferricytochrome b5 + 4 C00001 | cytoplasmic | 1.14.18.9 | XP_025336844.1 | -